Folate biosynthesis in Mycobacterium saskatchewanense
Subsystem of 220927.3 (emmamglass/ProbioticsAndWomensHealth), a genome-scale metabolic model of Mycobacterium saskatchewanense. It holds 15 reactions and 18 genes.
The model file names no subsystems; reactions are grouped by the subsystem or pathway that their identifiers have in BiGG, VMH, KEGG or MetaCyc, so a group may be only a fragment of its pathway.
Identifiers like pdu:PDUR_13605 are KEGG genes, often of other species, which seem to stand in for this genome's matching genes.

1. Molybdenum Cofactor Biosynthesis Protein 1, EC 4.1.99.18
   GTP + H2O => 8-amino-2,12,12-trihydroxy-4,4a,5a,6,9,10,11,11a,12,12a-decahydro-[1,3,2]dioxaphosphinino[4',5':5,6]pyrano[3,2-g]pteridine 2-oxide + PPi + H+  (cytosol)
   Genes: pdu:PDUR_13605 or mtuh:I917_06110 or mlp:MLM_0953 or gph:GEMMAAP_09050

2. Aminodeoxychorismate Synthase, EC 2.6.1.85
   L-Glutamine + Chorismate <=> ADC + L-Glutamate  (cytosol)
   Genes: mmal:CKJ54_04955 or rha:RHA1_ro06665 or mshg:MSG_00018

3. 7,8-dihydrofolate synthetase, EC 6.3.2.12, 6.3.2.17
   Dihydropteroate + ATP + L-Glutamate => Dihydrofolate + ADP + Phosphate + H+  (cytosol)
   Genes: mshg:MSG_03452

4. Aminodeoxychorismate Lyase, EC 4.1.3.38
   ADC => Pyruvate + H+ + ABEE  (cytosol)
   Genes: mshg:MSG_04375

5. (2-amino-4-hydroxy-7,8-dihydropteridin-6-yl)methyl-diphosphate:4-aminobenzoate 2-amino-4-hydroxydihydropteridine-6-methenyltransferase, EC 2.5.1.15
   ABEE + 2-Amino-4-hydroxy-6-hydroxymethyl-7-8-dihydropteridinediphosphate => PPi + Dihydropteroate  (cytosol)
   Genes: mfj:MFLOJ_40190 or mpa:MAP_2570c

6. 2-Amino-4-hydroxy-6-hydroxymethyl-7,8-dihydropteridine:4-, EC 2.5.1.15
   6-hydroxymethyl dihydropterin + ABEE <=> H2O + Dihydropteroate  (cytosol)
   Genes: mfj:MFLOJ_40190 or mpa:MAP_2570c

7. Gtp 8,9-Hydrolase, EC 3.5.4.16
   H2O + GTP => Formamidopyrimidine nucleoside triphosphate + H+  (cytosol)
   Genes: fnf:BSQ88_09570 or mpa:MAP_0449

8. Formamidopyrimidine Nucleoside Triphosphate Amidohydrolase, EC 3.5.4.16
   H2O + Formamidopyrimidine nucleoside triphosphate <=> 2,5-Diaminopyrimidine nucleoside triphosphate + Formate + H+  (cytosol)
   Genes: fnf:BSQ88_09570 or mpa:MAP_0449

9. 2,5-Diaminopyrimidine Nucleoside Triphosphate Mutase, EC 3.5.4.16
   2,5-Diaminopyrimidine nucleoside triphosphate <=> 2,5-Diamino-6-(5'-triphosphoryl-3',4'-trihydroxy-2'-oxopentyl)- amino-4-oxopyrimidine  (cytosol)
   Genes: fnf:BSQ88_09570 or mpa:MAP_0449

10. 2-Amino-4-Hydroxy-6-(Erythro-1,2,3-Trihydroxypropyl) Dihydropteridine Triphosphate Hydrolase, EC 3.5.4.16
   2,5-Diamino-6-(5'-triphosphoryl-3',4'-trihydroxy-2'-oxopentyl)- amino-4-oxopyrimidine => H2O + 7,8-Dihydroneopterin 3'-triphosphate  (cytosol)
   Genes: fnf:BSQ88_09570 or mpa:MAP_0449

11. 2-Amino-4-Hydroxy-6-(Erythro-1,2,3-Trihydroxypropyl) Dihydropteridine Triphosphate Phosphohydrolase (Alkaline Optimum), EC 3.1.3.1
   7,8-Dihydroneopterin 3'-triphosphate + 3 H2O => Dihydroneopterin + 3 Phosphate + 2 H+  (cytosol)
   Genes: bac:BamMC406_4384

12. Dihydroneopterin Aldolase, EC 4.1.2.25
   Dihydroneopterin <=> Glycolaldehyde + 6-hydroxymethyl dihydropterin  (cytosol)
   Genes: mpa:MAP_0451

13. 2-amino-4-hydroxy-6-hydroxymethyldihydropteridine diphosphokinase, EC 2.7.6.3
   ATP + 6-hydroxymethyl dihydropterin <=> AMP + 2 H+ + 2-Amino-4-hydroxy-6-hydroxymethyl-7-8-dihydropteridinediphosphate  (cytosol)
   Genes: mmm:W7S_02245

14. Dihydroneopterin triphosphate pyrophosphatase, EC 3.6.1.-, 3.6.1.67
   H2O + 7,8-Dihydroneopterin 3'-triphosphate => Dihydroneopterin phosphate + PPi + H+  (cytosol)
   Genes: nel:NELON_06410

15. 6-Lactoyl-5,6,7,8-tetrahydropterin:NADP+ 2'-oxidoreductase, EC 1.1.1.153, 1.1.1.220
   6-Lactoyl-5,6,7,8-tetrahydropterin + NADP <=> 6-Pyruvoyltetrahydropterin + NADPH + H+  (cytosol)
   Genes: noa:BKM31_30545

Genes: pdu:PDUR_13605, mtuh:I917_06110, mlp:MLM_0953, gph:GEMMAAP_09050, mshg:MSG_03452, mfj:MFLOJ_40190, mpa:MAP_2570c, mmal:CKJ54_04955, rha:RHA1_ro06665, mshg:MSG_00018, bac:BamMC406_4384, mpa:MAP_0451, mshg:MSG_04375, mmm:W7S_02245, fnf:BSQ88_09570, mpa:MAP_0449, nel:NELON_06410, noa:BKM31_30545